One subsystem of bin_45 (hariszaf/microbetag), a genome-scale metabolic model of an organism or community that the file does not name: 18 reactions and 6 genes.
The model file names no subsystems; reactions are grouped by the subsystem or pathway that their identifiers have in BiGG, VMH, KEGG or MetaCyc, so a group may be only a fragment of its pathway.

1. guanosine-3',5'-bis(diphosphate) 3'-diphosphohydrolase, EC 3.1.7.2
   Guanosine 3',5'-bis(diphosphate) + H2O => GDP + PPi  (cytosol)
   Genes: bin_45.peg.299

2. ATP:AMP phosphotransferase, EC 2.7.4.3
   AMP + ATP + H+ <=> 2 ADP  (cytosol)
   Genes: bin_45.peg.722

3. ATP:GDP phosphotransferase, EC 2.7.4.6
   ATP + GDP <=> ADP + GTP  (cytosol)
   Genes: bin_45.peg.786

4. ATP:IDP phosphotransferase, EC 2.7.4.6
   IDP + ATP <=> ITP + ADP  (cytosol)
   Genes: bin_45.peg.786

5. 2'-Deoxyadenosine 5'-diphosphate:oxidized-thioredoxin 2'-oxidoreductase, EC 1.17.4.1
   ADP + trdrd => dADP + H2O + trdox  (cytosol)
   Genes: bin_45.peg.860 or bin_45.peg.862

6. ATP:dAMP phosphotransferase, EC 2.7.4.11, 2.7.4.3
   dAMP + ATP + H+ <=> ADP + dADP  (cytosol)
   Genes: bin_45.peg.722

7. dATP:pyruvate 2-O-phosphotransferase, EC 2.7.1.40
   dATP + Pyruvate <=> Phosphoenolpyruvate + H+ + dADP  (cytosol)
   Genes: bin_45.peg.193

8. dGTP:pyruvate 2-O-phosphotransferase, EC 2.7.1.40
   dGTP + Pyruvate <=> dGDP + Phosphoenolpyruvate + H+  (cytosol)
   Genes: bin_45.peg.193

9. ATP:dGDP phosphotransferase, EC 2.7.4.6
   ATP + dGDP <=> ADP + dGTP  (cytosol)
   Genes: bin_45.peg.786

10. ATP:dADP phosphotransferase, EC 2.7.4.6
   ATP + dADP <=> ADP + dATP  (cytosol)
   Genes: bin_45.peg.786

11. GTP:pyruvate 2-O-phosphotransferase, EC 2.7.1.40
   Pyruvate + GTP => GDP + Phosphoenolpyruvate + H+  (cytosol)
   Genes: bin_45.peg.193

12. ATP:GTP 3'-diphosphotransferase, EC 2.7.6.5
   ATP + GTP => Guanosine 5'-triphosphate,3'-diphosphate + AMP + 2 H+  (cytosol)
   Genes: bin_45.peg.299

13. 2'-Deoxyguanosine 5'-diphosphate:oxidized-thioredoxin 2'-oxidoreductase, EC 1.17.4.1
   GDP + trdrd => H2O + dGDP + trdox  (cytosol)
   Genes: bin_45.peg.860 or bin_45.peg.862

14. ATP:dIDP phosphotransferase, EC 2.7.4.6
   dIDP + ATP <=> dITP + ADP  (cytosol)
   Genes: bin_45.peg.786

15. rxn04457
   5-Hydroxy-2-oxo-4-ureido-2,5-dihydro-1H-imidazole-5-carboxylate => (R)-Allantoin + CO2  (cytosol)

16. AMP phosphoribohydrolase, EC 3.2.2.4
   Adenine + ribose-5-phosphate => H2O + AMP  (cytosol)

17. ATP:adenosine 5'-phosphotransferase, EC 2.7.1.20, 2.7.1.74
   Adenosine + ATP => ADP + AMP + H+  (cytosol)

18. ATP:GMP phosphotransferase, EC 2.7.4.8
   ATP + H+ + GMP => ADP + GDP  (cytosol)

Subsystem: Purine metabolism